One subsystem of Path2Models BMID000000140877, a genome-scale metabolic model of Legionella pneumophila subsp. pneumophila (strain Philadelphia 1 / ATCC 33152 / DSM 7513): 18 reactions and 14 genes.
The model assigns no subsystems; reactions are grouped by the KEGG pathway of their KEGG reaction, so a group may be only a fragment of its pathway. Arrows are two-way because the pipeline did not curate directions.

1. D-fructose-1,6-bisphosphate D-glyceraldehyde-3-phosphate-lyase (glycerone-phosphate-forming), EC 4.1.2.13
   D-fructofuranose 1,6-bisphosphate(4-) <=> D-glyceraldehyde 3-phosphate + glycerone phosphate  (intracellular)
   Genes: lpg0470
   KEGG R01068, R01070

2. 2-dehydro-3-deoxy-D-gluconate-6-phosphate D-glyceraldehyde-3-phosphate-lyase, EC 4.1.2.-, 4.1.2.14
   pyruvate + D-glyceraldehyde 3-phosphate <=> 2-dehydro-3-deoxy-6-phosphonato-D-gluconate(3-)  (intracellular)
   Genes: lpg0420
   KEGG R05605

3. 6-Phospho-D-gluconate hydro-lyase(2-dehydro-3-deoxy-6-phospho-D-gluconate-forming), EC 4.2.1.12
   H2O + 2-dehydro-3-deoxy-6-phosphonato-D-gluconate(3-) <=> 6-phosphonatooxy-D-gluconate  (intracellular)
   Genes: lpg0418
   KEGG R02036

4. 6-Phospho-D-glucono-1,5-lactone lactonohydrolase, EC 3.1.1.31
   H2O + 6-O-phosphono-D-glucono-1,5-lactone <=> H(+) + 6-phosphonatooxy-D-gluconate  (intracellular)
   Genes: lpg0417
   KEGG R02035

5. 2-deoxy-D-ribose-5-phosphate acetaldehyde-lyase (D-glyceraldehyde-3-phosphate-forming), EC 4.1.2.4
   D-glyceraldehyde 3-phosphate + acetaldehyde <=> 2-deoxy-D-ribofuranose 5-phosphate(2-)  (intracellular)
   Genes: lpg1433
   KEGG R01066

6. 2-deoxy-D-ribose 1-phosphate 1,5-phosphomutase, EC 5.4.2.7
   2-deoxy-alpha-D-ribose 1-phosphate(2-) <=> 2-deoxy-D-ribofuranose 5-phosphate(2-)  (intracellular)
   Genes: lpg0639
   KEGG R02749

7. Sedoheptulose-7-phosphate:D-glyceraldehyde-3-phosphate glycolaldehyde transferase, EC 2.2.1.1
   sedoheptulose 7-phosphate(2-) + D-glyceraldehyde 3-phosphate <=> D-xylulose 5-phosphate(2-) + D-ribose 5-phosphate  (intracellular)
   Genes: lpg0139
   KEGG R01641

8. ATP:D-ribose-5-phosphate diphosphotransferase, EC 2.7.6.1
   H(+) + AMP + 5-phosphoribosyl diphosphate <=> ATP + D-ribose 5-phosphate  (intracellular)
   Genes: lpg0543 or lpg1023
   KEGG R01049

9. D-Ribose 1,5-phosphomutase, EC 5.4.2.2, 5.4.2.7
   alpha-D-ribose 1-phosphate(2-) <=> D-ribose 5-phosphate  (intracellular)
   Genes: lpg0639
   KEGG R01057

10. D-ribose-5-phosphate aldose-ketose-isomerase, EC 5.3.1.20, 5.3.1.6
   D-ribulose 5-phosphate(2-) <=> D-ribose 5-phosphate  (intracellular)
   Genes: lpg0094
   KEGG R01056

11. D-Ribulose-5-phosphate 3-epimerase, EC 5.1.3.1
   D-xylulose 5-phosphate(2-) <=> D-ribulose 5-phosphate(2-)  (intracellular)
   Genes: lpg0664
   KEGG R01529

12. D-Fructose 6-phosphate:D-glyceraldehyde-3-phosphate glycolaldehyde transferase, EC 2.2.1.1
   D-xylulose 5-phosphate(2-) + D-erythrose 4-phosphate(2-) <=> D-glyceraldehyde 3-phosphate + beta-D-fructofuranose 6-phosphate(2-)  (intracellular)
   Genes: lpg0139
   KEGG R01067, R01830

13. ATP:D-fructose-6-phosphate 1-phosphotransferase, EC 2.7.1.11
   H(+) + D-fructofuranose 1,6-bisphosphate(4-) + ADP <=> ATP + beta-D-fructofuranose 6-phosphate(2-)  (intracellular)
   Genes: lpg1913
   KEGG R00756, R04779

14. alpha-D-Glucose 6-phosphate ketol-isomerase, EC 5.3.1.9
   beta-D-fructofuranose 6-phosphate(2-) <=> alpha-D-glucose 6-phosphate(2-)  (intracellular)
   Genes: lpg0759
   KEGG R02740

15. alpha-D-Glucose 6-phosphate ketol-isomerase, EC 5.1.3.15, 5.3.1.9
   alpha-D-glucose 6-phosphate(2-) <=> beta-D-glucose 6-phosphate(2-)  (intracellular)
   Genes: lpg0759
   KEGG R02739

16. D-glucose-6-phosphate:NADP+ 1-oxidoreductase, EC 1.1.1.49
   H(+) + 6-O-phosphono-D-glucono-1,5-lactone + NADPH <=> NADP(+) + beta-D-glucose 6-phosphate(2-)  (intracellular)
   Genes: lpg0416
   KEGG R00835, R02736

17. D-Fructose-1,6-bisphosphate 1-phosphohydrolase, EC 3.1.3.11
   H2O + D-fructofuranose 1,6-bisphosphate(4-) <=> beta-D-fructofuranose 6-phosphate(2-) + phosphate  (intracellular)
   Genes: lpg1913
   KEGG R00762, R04780

18. ADP:D-fructose-6-phosphate 1-phosphotransferase, EC 2.7.1.146
   H(+) + AMP + D-fructofuranose 1,6-bisphosphate(4-) <=> ADP + beta-D-fructofuranose 6-phosphate(2-)  (intracellular)
   Genes: lpg1913
   KEGG R05805, R09084

Subsystem: Pentose phosphate pathway